Organism: Saccharomyces cerevisiae
Category: Metabolic

Description
The biosynthesis of cardiolipin (CL) begins in the endoplasmic reticulum. Glycerone phosphate interacts with an NADPH resulting in the release of NADP and glycerol 3-phosphate. Glycerol 3-phosphate reacts with glycerol-3-phosphate O-acyltransferase resulting in the release of 1-acyl-sn-glycerol 3-phosphate (lysophosphatidic acid or LysoPA). The resulting compound reacts with an acyl-CoA via lysophosphatidate acyltransferase, resulting in the release of a phosphatidic acid (PA or 1,2-diacyl-sn-glycerol 3-phosphate). Phosphatidic acid is transported to the mitochondrial outer membrane. Once in, it gets transported into the mitochondrial inner membrane. The phosphatidic acid reacts with cytidine triphosphate through a phosphatidate cytidyltransferase resulting in the release of a CDP-diacylglycerol (CDP-DG). The resulting compound reacts with a glycerol 3-phosphate through a CDP-diacylglycerol-glycerol-3-phosphate 3-phosphatidyltransferase resulting in the release of cytidine monophosphate and phosphatidylglycerophosphate (PGP). PGP reacts with phosphatidylglycerophosphatase GEP4 resulting in the release of phosphatidylglycerol (PG). PG reacts with a CDP-DG through a cardiolipin synthase resulting in the release of CL and cytidine monophosphate. Cardiolipin remodelling begins with the removal of an acyl chain to form 1-monolysocardiolipin (1-MLCL) via the lipase Cld1p. This is followed by the enzyme Taz1p transferring an acyl chain from a phospholipid (e.g. phosphatidylcholine) to reform cardiolipin.

Reactions
1. Hydrogen Ion + Glycerone phosphate + NADPH => NADP + Glycerol 3-phosphate
2. (2E)-Hexadecenoyl-CoA + Glycerol 3-phosphate => Coenzyme A + 1-palmitoylglycerol 3-phosphate; catalyst: Glycerol-3-phosphate O-acyltransferase (GPT2, SCT1)
3. Palmityl-CoA + 1-palmitoylglycerol 3-phosphate => Coenzyme A + PA(10:0/15:1(11Z)); catalyst: oleoyl-CoA: lysophosphatidate acyltransferase (LOA1, ALE1, TGL4, SLC1, TGL5)
4. Transport: PA(10:0/15:1(11Z)) [Mitochondrial Outer Membrane] => PA(10:0/15:1(11Z)) [Inner Membrane]; transporter: Ups1/Mdm35p heterodimer (UPS1, MDM35)
5. Transport: PA(10:0/15:1(11Z)) [Endoplasmic Reticulum] => PA(10:0/15:1(11Z)) [Mitochondrial Outer Membrane]; transporter: ERMES COMPLEX (MMM1, MDM12, MDM10, MDM34)
6. Cytidine triphosphate + Hydrogen Ion + PA(10:0/15:1(11Z)) => Pyrophosphate + CDP-DG(10:0/15:1(11Z)); catalyst: Phosphatidate cytidylyltransferase (CDS1, TAM41); EC 2.7.7.41
7. Glycerol 3-phosphate + CDP-DG(10:0/15:1(11Z)) => Cytidine monophosphate + PGP(16:0/16:0) + Hydrogen Ion; catalyst: CDP-diacylglycerol--glycerol-3-phosphate 3-phosphatidyltransferase (PGS1); EC 2.7.8.5
8. Water + PGP(16:0/16:0) => PG(16:0/16:0) + Phosphate; catalyst: Phosphatidylglycerophosphatase GEP4, mitochondrial (GEP4); EC 3.1.3.27
9. PG(16:0/16:0) + CDP-DG(18:0/23:1(9Z)) => Cytidine monophosphate + CL(10:0/15:1(11Z)/18:0/23:1(9Z)) + Hydrogen Ion; catalyst: Cardiolipin synthase (CMP-forming) (CRD1); EC 2.7.8.41
10. CL(10:0/15:1(11Z)/18:0/23:1(9Z)) => CL(10:0/15:1(11Z)/18:0/23:1(9Z)) (the change is not specified)
11. CL(10:0/15:1(11Z)/18:0/23:1(9Z)) => 1-MLCL(0:0/16:0/16:0/16:0); catalyst: lipase Cldp1 (CENPK1137D_3078)
12. 1-MLCL(0:0/16:0/16:0/16:0) => 2-MLCL(16:0/16:0/16:0/0:0)
13. 2-MLCL(16:0/16:0/16:0/0:0) => 2-MLCL(16:0/16:0/16:0/0:0) (the change is not specified)
14. 2-MLCL(16:0/16:0/16:0/0:0) => CL(10:0/15:1(11Z)/18:0/23:1(9Z)); catalyst: transacylase Taz1p (CENPK1137D_1833)

Proteins
Glycerol-3-phosphate O-acyltransferase 2 (GPT2, P36148); Glycerol-3-phosphate O-acyltransferase 1 (SCT1, P32784); acyl-CoA:lyso-phospholipid acyltransferase (ALE1, Q08548); Probable 1-acyl-sn-glycerol-3-phosphate acyltransferase (SLC1, P33333); Lipase 4 (TGL4, P36165); Lysophosphatidic acid:oleoyl-CoA acyltransferase 1 (LOA1, Q06508); Lipase 5 (TGL5, Q12043); CDP-diacylglycerol--glycerol-3-phosphate 3-phosphatidyltransferase (PGS1, P25578); Phosphatidate cytidylyltransferase, mitochondrial (TAM41, P53230); Phosphatidylglycerophosphatase GEP4, mitochondrial (GEP4, P38812); Protein UPS1, mitochondrial (UPS1, Q05776); Mitochondrial distribution and morphology protein 34 (MDM34, P53083); Phosphatidate cytidylyltransferase (CDS1, P38221); Mitochondrial distribution and morphology protein 35 (MDM35, O60200); Maintenance of mitochondrial morphology protein 1 (MMM1, P41800); Mitochondrial distribution and morphology protein 10 (MDM10, P18409); Mitochondrial distribution and morphology protein 12 (MDM12, Q92328); Cardiolipin synthase (CMP-forming) (CRD1, Q07560); lipase Cldp1 (CENPK1137D_3078, N1P9W4); transacylase Taz1p (CENPK1137D_1833, N1NWI7)

Metabolites
(2E)-Hexadecenoyl-CoA; 1-MLCL(0:0/16:0/16:0/16:0); 1-palmitoylglycerol 3-phosphate; 2-MLCL(16:0/16:0/16:0/0:0); CDP-DG(10:0/15:1(11Z)); CDP-DG(18:0/23:1(9Z)); CL(10:0/15:1(11Z)/18:0/23:1(9Z)); Coenzyme A; Cytidine monophosphate; Cytidine triphosphate; Glycerol 3-phosphate; Glycerone phosphate; Hydrogen Ion; NADP; NADPH; PA(10:0/15:1(11Z)); PG(16:0/16:0); PGP(16:0/16:0); Palmityl-CoA; Phosphate; Pyrophosphate; Water

Pathway: Cardiolipin Biosynthesis CL(10:0/15:1(11Z)/18:0/23:1(9Z)) (SMP0004163, PW004961)